Path2Models BMID000000140211: Novobiocin biosynthesis
Organism: Pelagibacter sp. (strain IMCC9063)
2 reactions and 6 genes.
The model assigns no subsystems; reactions are grouped by the KEGG pathway of their KEGG reaction, so a group may be only a fragment of its pathway. Arrows are two-way because the pipeline did not curate directions.

1. L-tyrosine:2-oxoglutarate aminotransferase (MNXR32524_i), EC 2.6.1.1, 2.6.1.5, 2.6.1.57, 2.6.1.9
   2-oxoglutarate + L-tyrosine zwitterion <=> 3-(4-hydroxyphenyl)pyruvate + L-glutamate  (intracellular)
   Genes: SAR11G3_00735 or SAR11G3_00999 or SAR11G3_00505 or MetaCyc_GHAA_750_MONOMER
   KEGG R00734

2. Prephenate:NAD+ oxidoreductase(decarboxylating) (MNXR4402_i), EC 1.3.1.12, 1.3.1.43, 1.3.1.52
   prephenate + NAD(+) <=> NADH(2-) + CO(2) + 3-(4-hydroxyphenyl)pyruvate  (intracellular)
   Genes: SAR11G3_00507 or MetaCyc_GHAA_516_MONOMER
   KEGG R01728